One subsystem of miBC2022_Pumilibacter_muris_CLA_AA_M08-draft (thh32/MiMiC2), a genome-scale metabolic model of an organism or community that the file does not name: 7 reactions and 3 genes.

reaction | equation | compartment | EC | gene rule | PMID
L-Aspartate:2-oxoglutarate aminotransferase | 2-Oxoglutarate + L-Aspartate <=> L-Glutamate + Oxaloacetate | cytosol | 2.6.1.1 | NODE_2_length_407529_cov_358.911617_253705_252524 or NODE_3_length_264418_cov_367.729160_204916_205986 | -
L-Phenylalanine:2-oxoglutarate aminotransferase | 2-Oxoglutarate + L-Phenylalanine <=> L-Glutamate + Phenylpyruvate | cytosol | 2.6.1.1, 2.6.1.57, 2.6.1.27 | NODE_2_length_407529_cov_358.911617_253705_252524 or NODE_2_length_407529_cov_358.911617_192367_191366 or NODE_3_length_264418_cov_367.729160_204916_205986 | -
L-Tyrosine:2-oxoglutarate aminotransferase | 2-Oxoglutarate + L-Tyrosine <=> L-Glutamate + p-hydroxyphenylpyruvate | cytosol | 2.6.1.1 | NODE_2_length_407529_cov_358.911617_253705_252524 or NODE_2_length_407529_cov_358.911617_192367_191366 or NODE_3_length_264418_cov_367.729160_204916_205986 | -
L-Cysteine:2-oxoglutarate aminotransferase | 2-Oxoglutarate + L-Cysteine <=> L-Glutamate + Mercaptopyruvate | cytosol | 2.6.1.1 | NODE_2_length_407529_cov_358.911617_253705_252524 or NODE_3_length_264418_cov_367.729160_204916_205986 | -
L-Cysteate:2-oxoglutarate aminotransferase | 2-Oxoglutarate + L-Cysteate <=> L-Glutamate + 3-Sulfopyruvate | cytosol | 2.6.1.1 | NODE_2_length_407529_cov_358.911617_253705_252524 or NODE_3_length_264418_cov_367.729160_204916_205986 | -
3-Sulfino-L-alanine:2-oxoglutarate aminotransferase | 2-Oxoglutarate + 3-Sulfinoalanine <=> L-Glutamate + 3-Sulfinopyruvate | cytosol | 2.6.1.1 | NODE_2_length_407529_cov_358.911617_253705_252524 or NODE_3_length_264418_cov_367.729160_204916_205986 | -
L-erythro-4-Hydroxyglutamate:2-oxoglutarate aminotransferase | 2-Oxoglutarate + (2S,4R)-2-amino-4-hydroxypentanedioate <=> L-Glutamate + (2R)-2-hydroxy-4-oxopentanedioate | cytosol | 2.6.1.1 | NODE_2_length_407529_cov_358.911617_253705_252524 or NODE_3_length_264418_cov_367.729160_204916_205986 | -

Genes: NODE_2_length_407529_cov_358.911617_253705_252524, NODE_3_length_264418_cov_367.729160_204916_205986, NODE_2_length_407529_cov_358.911617_192367_191366

Subsystem: L-aspartate biosynthesis